Becker2005 - Genome-scale metabolic network of Staphylococcus aureus (iSB619) (openCONTRABASS/CONTRABASS): tRNA charging
Organism: Staphylococcus aureus subsp. aureus N315
11 reactions and 13 genes.
The model file names no subsystems; reactions are grouped by the subsystem or pathway that their identifiers have in BiGG, VMH, KEGG or MetaCyc, so a group may be only a fragment of its pathway.

1. Alanyl-tRNA synthetase, EC 6.1.1.7
   L-Alanine + ATP + tRNA(Ala) => L-Alanyl-tRNA(Ala) + AMP + Diphosphate  (cytosol)
   Genes: SA1446

2. Arginyl-tRNA synthetase, EC 6.1.1.19
   L-Arginine + ATP + tRNA(Arg) => AMP + L-Arginyl-tRNA(Arg) + Diphosphate  (cytosol)
   Genes: SA0564

3. Asparaginyl-tRNA synthetase, EC 6.1.1.22
   L-Asparagine + ATP + tRNA(Asn) => AMP + L-Asparaginyl-tRNA(Asn) + Diphosphate  (cytosol)
   Genes: SA1287

4. Aspartyl-tRNA synthetase, EC 6.1.1.12, 6.1.1.23
   L-Aspartate + ATP + tRNA(Asp) => AMP + L-Aspartyl-tRNA(Asp) + Diphosphate  (cytosol)
   Genes: SA1456

5. Cysteinyl-tRNA synthetase, EC 6.1.1.15, 6.1.1.16
   ATP + L-Cysteine + tRNA(Cys) => AMP + L-Cysteinyl-tRNA(Cys) + Diphosphate  (cytosol)
   Genes: SA0488

6. Glycyl-tRNA synthetase, EC 6.1.1.14
   ATP + Glycine + tRNA(Gly) => AMP + Glycyl-tRNA(Gly) + Diphosphate  (cytosol)
   Genes: SA1394

7. Isoleucyl-tRNA synthetase, EC 6.1.1.5
   ATP + L-Isoleucine + tRNA(Ile) => AMP + L-Isoleucyl-tRNA(Ile) + Diphosphate  (cytosol)
   Genes: SA1036

8. Lysyl-tRNA synthetase, EC 6.1.1.6
   ATP + L-Lysine + tRNA(Lys) => AMP + L-Lysine-tRNA (Lys) + Diphosphate  (cytosol)
   Genes: SA0475

9. Methionyl-tRNA synthetase, EC 6.1.1.10
   ATP + L-Methionine + tRNA(Met) => AMP + L-Methionyl-tRNA (Met) + Diphosphate  (cytosol)
   Genes: SA0448 or (SA1059 or SA0909)

10. Seryl-tRNA synthetase, EC 6.1.1.11
   ATP + L-Serine + tRNA(Ser) => AMP + Diphosphate + L-Seryl-tRNA(Ser)  (cytosol)
   Genes: SA0009

11. Threonyl-tRNA synthetase, EC 6.1.1.3
   ATP + L-Threonine + tRNA(Thr) => AMP + Diphosphate + L-Threonyl-tRNA(Thr)  (cytosol)
   Genes: SA1506

Genes: SA1446, SA0564, SA1287, SA1456, SA0488, SA1394, SA1036, SA0475, SA0448, SA1059, SA0909, SA0009, SA1506